output_orthofinder_from_IAI1 (PaulineGHG/aucomana): bisabolene biosynthesis (engineered)
Organism: an organism or community that the file does not name
3 reactions and 2 genes.

1. isopentenyl diphosphate isomerase (IPPISOM-RXN)
   isopentenyl diphosphate <-> prenyl diphosphate  (cytosol)
   Genes: EC042_3100

2. geranyltranstransferase (GPPSYN-RXN)
   prenyl diphosphate + isopentenyl diphosphate -> geranyl diphosphate + diphosphate  (cytosol)
   Genes: EC042_0459

3. geranyltranstransferase (FPPSYN-RXN)
   geranyl diphosphate + isopentenyl diphosphate -> (2E,6E)-farnesyl diphosphate + diphosphate  (cytosol)
   Genes: EC042_0459

Genes: EC042_0459, EC042_3100